S16_minglc_871_04-11-2021 (andreas-wagner-uzh/community-assembly-2022), a genome-scale metabolic model of an organism or community that the file does not name: subsystems with one or two reactions
The model file names no subsystems; reactions are grouped by the subsystem or pathway that their identifiers have in BiGG, VMH, KEGG or MetaCyc, so a group may be only a fragment of its pathway.

- H+ + hco3 + cynt <=> CO2 + cbm in the cytosol. Cyanate C-N-lyase, no gene assigned.
Subsystem: Nitrogen metabolism

- NADPH + H+ + Lactaldehyde => NADP + 1,2-Propanediol in the cytosol. Propane-1,2-diol:NAD+ 1-oxidoreductase, no gene assigned.
Subsystem: 1,2-propanediol biosynthesis from lactate (engineered)

- NAD + glcn <=> NADH + H+ + 5dglcn in the cytosol. D-Gluconate:NAD+ 5-oxidoreductase, no gene assigned.
Subsystem: L-idonate degradation

- 6-Methylsalicylate <=> CO2 + m-Cresol in the cytosol. 6-Methylsalicylate carboxy-lyase, no gene assigned.
Subsystem: patulin biosynthesis

- NADP + Propionyl-CoA <=> NADPH + H+ + Acrylyl-CoA in the cytosol. rxn00668, no gene assigned.
- (3S)-Citryl-CoA <=> Acetyl-CoA + Oxaloacetate in the cytosol. (3S)-Citryl-CoA oxaloacetate-lyase, no gene assigned.
Subsystem: Carbon fixation pathways in prokaryotes

- NADH + O2 + H+ + Propene <=> H2O + NAD + (S)-1,2-Epoxypropane in the cytosol. alkene,NADH:oxygen oxidoreductase, no gene assigned.
Subsystem: propene degradation

- NADPH + H+ + h2mb4p => H2O + NADP + dmpp in the cytosol. dimethyallyl diphosphate:NADP+ oxidoreductase, no gene assigned.
- NADPH + H+ + h2mb4p => H2O + NADP + ipdp in the cytosol. isopentenyl-diphosphate:NAD(P)+ oxidoreductase, no gene assigned.
Subsystem: Terpenoid backbone biosynthesis

- H2O + DDOH <=> 4 H+ + DDA in the cytosol. rxn03565, no gene assigned.
Subsystem: DDT degradation

- H2O + citr-L <=> CO2 + NH3 + Ornithine in the cytosol. L-Citrulline N5-carbamoyldihydrolase, no gene assigned.
Subsystem: L-proline biosynthesis II (from arginine)

- ATP + H+ + cbi => Triphosphate + adocbi in the cytosol. ATP:cobinamide Cobeta-adenosyltransferase, no gene assigned.
- O2 + 2 Bilirubin => 2 H2O + 2 Biliverdin in the cytosol. Bilirubin:oxygen oxidoreductase, no gene assigned.
Subsystem: Porphyrin and chlorophyll metabolism

- MTTL + O-Acetyl-L-homoserine <=> Acetate + L-Methionine in the cytosol. O-Acetyl-L-homoserine acetate-lyase (adding methanethiol), no gene assigned.
Subsystem: S-methyl-5-thio-alpha-D-ribose 1-phosphate degradation II

- H2O + Acetyl-CoA + aacoa => CoA + HMG-CoA in the cytosol. (S)-3-Hydroxy-3-methylglutaryl-CoA acetoacetyl-CoA-lyase, no gene assigned.
- HMG-CoA => Acetyl-CoA + acac in the cytosol. (S)-3-Hydroxy-3-methylglutaryl-CoA acetoacetate-lyase, no gene assigned.
Subsystem: Synthesis and degradation of ketone bodies

- H2O + Choloyl-CoA <=> CoA + Cholate in the cytosol. choloyl-CoA hydrolase, no gene assigned.
Subsystem: Primary bile acid biosynthesis

- ATP + CoA + ppa <=> PPi + AMP + Propionyl-CoA in the cytosol. Propanoate:CoA ligase (AMP-forming), no gene assigned.
Subsystem: beta-alanine biosynthesis II

- NADH + H+ + gal <=> NAD + galt in the cytosol. D-Galactose:NAD+ 1-oxidoreductase, no gene assigned.
- NADPH + H+ + gal <=> NADP + galt in the cytosol. D-Galactose:NADP+ 1-oxidoreductase, no gene assigned.
Subsystem: Galactose metabolism

- H2O + Pyruvate + Acetyl-CoA => CoA + D-Citramalate in the cytosol. rxn05109, no gene assigned.
- D-Citramalate => H2O + Citraconate in the cytosol. (R)-2-Methylmalate hydro-lyase, no gene assigned.
Subsystem: Valine, leucine and isoleucine biosynthesis

- NADPH + O2 + H+ + Methane <=> H2O + NADP + meoh in the cytosol. methane,NADPH:oxygen oxidoreductase (hydroxylating), no gene assigned.
Subsystem: methane oxidation to methanol I

- H2O + Dehydroalanine <=> NH3 + Pyruvate in the cytosol. 2-Aminoacrylate aminohydrolase, no gene assigned.
Subsystem: alliin metabolism

- D-Arabinose <=> D-Ribulose in the cytosol. D-Arabinose ketol-isomerase, no gene assigned.
Subsystem: D-arabinose degradation II

- NADPH + O2 + H+ + (Z)-4-Hydroxyphenylacetaldehyde-oxime => 2 H2O + NADP + (S)-4-Hydroxymandelonitrile in the cytosol. 4-hydroxyphenylacetaldehyde oxime, NADPH2:oxygen oxidoreductase, no gene assigned.
- NADPH + O2 + H+ + L-Tyrosine => H2O + NADP + N-Hydroxy-L-tyrosine in the cytosol. L-Tyrosine,NADPH:oxygen oxidoreductase (N-hydroxylating), no gene assigned.
Subsystem: Cyanoamino acid metabolism

- 2 H2O + ATP + CO2 + Acetone <=> 2 Phosphate + AMP + acac in the cytosol. acetone:carbon-dioxide ligase (AMP-forming), no gene assigned.
Subsystem: acetone degradation II (to acetoacetate)

- FAD + Glutaryl-CoA => CO2 + b2coa + fadh2 in the cytosol. Glutaryl-CoA:(acceptor) 2,3-oxidoreductase (decarboxylating), no gene assigned.
Subsystem: Fatty Acid Degradation

- Acetyl-CoA + gam1p => CoA + 2-acetamido-2-deoxy-1-O-phosphonato-alpha-D-glucopyranose in the cytosol. Acetyl-CoA:D-glucosamine-1-phosphate N-acetyltransferase, no gene assigned.
- UDP-4-oxo-6-deoxy-D-glucose => UDP-4-keto-rhamnose in the cytosol. UDP-4-dehydro-6-deoxy-glucose 3,5-epimerase, no gene assigned.
Subsystem: Amino sugar and nucleotide sugar metabolism

- 3-Phosphonopyruvate => CO2 + Phosphonoacetaldehyde in the cytosol. 3-phosphonopyruvate carboxy-lyase, no gene assigned.
Subsystem: Phosphonate and phosphinate metabolism

- L-Methionine <=> MTTL + 2-Aminobut-2-enoate in the cytosol. L-methionine methanethiol-lyase, no gene assigned.
Subsystem: L-methionine degradation II

- S-Adenosyl-L-methionine + sarcs <=> S-Adenosyl-homocysteine + Dimethylglycine in the cytosol. S-adenosyl-L-methionine:sarcosine N-methyltransferase, no gene assigned.
- S-Adenosyl-L-methionine + Dimethylglycine <=> S-Adenosyl-homocysteine + glyb in the cytosol. S-adenosyl-L-methionine:N,N-dimethylglycine N-methyltransferase, no gene assigned.
Subsystem: glycine betaine biosynthesis IV (from glycine)

- 2 Farnesyldiphosphate => PPi + Presqualene diphosphate in the cytosol. Farnesyl-diphosphate:farnesyl-diphosphate farnesyltransferase, no gene assigned.
- NADH + H+ + Provitamin D3 => NAD + Cholesterol in the cytosol. Cholesterol:NAD+ delta7-oxidoreductase, no gene assigned.
Subsystem: Steroid biosynthesis

- Pyruvate + taur <=> L-Alanine + Sulfoacetaldehyde in the cytosol. taurine:pyruvate aminotransferase, no gene assigned.
Subsystem: Taurine and hypotaurine metabolism

- H2O + 4-Carboxy-2-hydroxy-cis,cis-muconate => 4-Carboxy-4-hydroxy-2-oxoadipate in the cytosol. rxn03050, no gene assigned.
Subsystem: gallate degradation II

- Phosphate + tre <=> Glucose-1-phosphate + ALPHA-D-GLUCOSE in the cytosol. alpha,alpha-trehalose:phosphate alpha-D-glucosyltransferase, no gene assigned.
Subsystem: trehalose degradation V

- S-Adenosyl-L-methionine + UroporphyrinogenIII <=> S-Adenosyl-homocysteine + Precorrin 1 in the cytosol. S-adenosyl-L-methionine:uroporphyrinogen-III C-methyltransferase, no gene assigned.
- S-Adenosyl-L-methionine + Precorrin 1 <=> S-Adenosyl-homocysteine + dscl in the cytosol. S-adenosyl-L-methionine:precorrin-1 C-methyltransferase, no gene assigned.
Subsystem: adenosylcobalamin biosynthesis II (aerobic)

- H+ + 4-Methylaminobutanal <=> H2O + 1-Methylpyrrolinium in the cytosol. rxn03640, no gene assigned.
Subsystem: N-methyl-Δ1-pyrrolinium cation biosynthesis

- NADP + 3-Hydroxybutanoyl-CoA <=> NADPH + H+ + aacoa in the cytosol. (S)-3-Hydroxybutanoyl-CoA:NADP+ oxidoreductase, no gene assigned.
Subsystem: acetyl-CoA fermentation to butanoate II

- NADH + O2 + H+ + Terephthalate => NAD + Terephthalate-1,2-cis-dihydrodiol in the cytosol. benzene-1,4-dicarboxylate, NADH:oxygen oxidoreductase, no gene assigned.
- NAD + Terephthalate-1,2-cis-dihydrodiol => NADH + CO2 + H+ + Protocatechuate in the cytosol. (3S,4R)-3,4-dihydroxycyclohexa-1,5-diene-1,4-dicarboxylate:NAD+, no gene assigned.
Subsystem: Polycyclic aromatic hydrocarbon degradation

- Formaldehyde + H4MPT => H2O + 5,10-Methylenetetrahydromethanopterin in the cytosol. rxn07847, no gene assigned.
- GSH + Formaldehyde <=> hmgth in the cytosol. S-(hydroxymethyl)glutathione synthase, no gene assigned.
Subsystem: Methane metabolism

- NADH + H+ + Cyclohexan-1,2-dione => NAD + 2-Hydroxycyclohexan-1-one in the cytosol. trans-Cyclohexane-1,2-diol:NAD+ 1-oxidoreductase, no gene assigned.
Subsystem: Caprolactam degradation

- NADH + O2 + H+ + tdcoa <=> 2 H2O + NAD + (11E)-Tetradecenoyl-CoA in the cytosol. n-tetradecanoyl-CoA, NADPH2:O2 oxidoreductase [11-(E) desaturating], no gene assigned.
- NADPH + O2 + H+ + tdcoa <=> 2 H2O + NADP + (11E)-Tetradecenoyl-CoA in the cytosol. n-tetradecanoyl-CoA,NADPH:O2 oxidoreductase [11-(E) desaturating], no gene assigned.
Subsystem: Spodoptera littoralis pheromone biosynthesis

- Muconolactone <=> cis,cis-Muconate in the cytosol. 2,5-Dihydro-5-oxofuran-2-acetate lyase (decyclizing), no gene assigned.
Subsystem: catechol degradation to beta-ketoadipate

- H2O + NAD + glyald <=> NADH + H+ + glyc-R in the cytosol. D-Glyceraldehyde:NAD+ oxidoreductase, no gene assigned.
Subsystem: Glycerolipid metabolism

- H2O + Urocanate => 4-Imidazolone-5-propanoate in the cytosol. 4,5-Dihydro-4-oxo-5-imidazolepropanoate hydro-lyase, no gene assigned.
Subsystem: Histidine metabolism

- H2O + methf + gar => H+ + Tetrahydrofolate + fgam in the cytosol. rxn03005, no gene assigned.
- L-Glutamate + 5-Formyltetrahydrofolate => Tetrahydrofolate + N-Formyl-L-glutamate in the cytosol. 5-Formyltetrahydrofolate:L-glutamate N-formiminotransferase, no gene assigned.
Subsystem: One carbon pool by folate

- D-fructose-6-phosphate + Glyceraldehyde3-phosphate => D-Xylulose5-phosphate + D-Erythrose4-phosphate in the cytosol. D-Fructose 6-phosphate:D-glyceraldehyde-3-phosphate glycolaldehyde, no gene assigned.
Subsystem: Carbon fixation in photosynthetic organisms

- ipdp + Farnesyldiphosphate => PPi + trans,trans,cis-Geranylgeranyl diphosphate in the cytosol. Farnesyl diphosphate:Isopentenyl diphosphate farnesyl transferase, no gene assigned.
Subsystem: rubber biosynthesis

- NADPH + H+ + dd2coa => NADP + ddcacoa in the cytosol. trans-Dodec-2-enoyl-CoA reductase, no gene assigned.
- NADPH + H+ + oc2coa => NADP + occoa in the cytosol. trans-Oct-2-enoyl-CoA reductase, no gene assigned.
Subsystem: Fatty acid elongation

- 5(S)-HPETE => H2O + LTA4 in the cytosol. arachidonate:oxygen 5-oxidoreductase, no gene assigned.
Subsystem: Arachidonic acid metabolism

- H2O + gsn <=> NH3 + xtsn in the cytosol. Guanosine aminohydrolase, no gene assigned.
Subsystem: superpathway of purines degradation in plants

- NADH + O2 + H+ + m-Cresol => H2O + NAD + 3-Hydroxybenzyl alcohol in the cytosol. rxn07480, no gene assigned.
- H2O + NAD + p-Hydroxybenzaldehyde <=> NADH + H+ + 4hbz in the cytosol. 4-hydroxybenzaldehyde:NAD+ oxidoreductase, no gene assigned.
Subsystem: Toluene degradation

- H2O + 2-Hydroxyhepta-2,4-dienedioate => 4-Hydroxy-2-ketopimelate in the cytosol. rxn03347, no gene assigned.
Subsystem: 4-hydroxyphenylacetate degradation

- NADP + sbt6p <=> NADPH + H+ + D-glucose-6-phosphate in the cytosol. D-Sorbitol 6-phosphate:NADP+ 1-oxidoreductase, no gene assigned.
Subsystem: D-sorbitol biosynthesis I

- 2-Oxoglutarate + D-Alanine <=> Pyruvate + glu-D in the cytosol. D-Alanine:2-oxoglutarate aminotransferase, no gene assigned.
Subsystem: D-Alanine metabolism

- 2-Hydroxy-2,3-dihydrogenistein => H2O + Genistein in the cytosol. 2-hydroxy-2,3-dihydrogenistein hydro-lyase (genistein-forming), no gene assigned.
- 2,7,4'-Trihydroxyisoflavanone => H2O + Daidzein in the cytosol. 2,7,4'-trihydroxyisoflavanone hydro-lyase (daidzein-forming), no gene assigned.
Subsystem: Isoflavonoid biosynthesis

- L-Alanine + (2S)-2-methyl-3-oxopropanoate <=> Pyruvate + L-3-Amino-isobutyrate in the cytosol. L-Alanine:3-oxopropanoate aminotransferase, no gene assigned.
Subsystem: Valine, leucine and isoleucine degradation

- 3-Chloro-cis,cis-muconate <=> Cl- + 4-Carboxymethylenebut-2-en-4-olide in the cytosol. rxn06910, no gene assigned.
Subsystem: 4-chlorocatechol degradation

- NADPH + H+ + 2 Farnesyldiphosphate <=> NADP + 2 PPi + Supraene in the cytosol. Squalene synthase, no gene assigned.
Subsystem: superpathway of ergosterol biosynthesis I

- NAD + 2-Hydroxyglutarate <=> NADH + 2-Oxoglutarate + H+ in the cytosol. (S)-alpha-hydroxyglutarate dehydrogenase, no gene assigned.
Subsystem: L-glutamate degradation V (via hydroxyglutarate)

- H2O + D-Arabinono-1,4-lactone <=> D-Arabinonate in the cytosol. D-Arabinono-1,4-lactone lactonohydrolase, no gene assigned.
Subsystem: superpathway of pentose and pentitol degradation

- NAD + 11-cis-Retinol <=> NADH + H+ + 11-cis-Retinal in the cytosol. 11-cis-Retinol:NAD+ oxidoreductase, no gene assigned.
- Palmitoyl-CoA + Retinol => CoA + Retinol palmitate in the cytosol. Palmitoyl-CoA:retinol O-acyltransferase, no gene assigned.
Subsystem: Retinol metabolism

- 4-Hydroxyphenylacetate <=> CO2 + 4crsol in the cytosol. 4-hydroxyphenylacetate carboxy-lyase, no gene assigned.
Subsystem: L-tyrosine degradation IV (to 4-methylphenol)

- CoA + Succinate + ITP <=> Phosphate + Succinyl-CoA + IDP in the cytosol. Succinate:CoA ligase (GDP-forming), no gene assigned.
- Oxalosuccinate <=> CO2 + 2-Oxoglutarate in the cytosol. Oxalosuccinate:NADP+ oxidoreductase (decarboxylating), no gene assigned.
Subsystem: Citrate cycle (TCA cycle)

- Phosphate + CELB <=> D-Glucose + Glucose-1-phosphate in the cytosol. Cellobiose:orthophosphate alpha-D-glucosyltransferase, no gene assigned.
- H2O + Maltose => 2 ALPHA-D-GLUCOSE in the cytosol. alpha-D-Glucoside glucohydrolase, no gene assigned.
Subsystem: Starch and sucrose metabolism

- NADP + hmgth <=> NADPH + H+ + Sfglutth in the cytosol. S-(hydroxymethyl)glutathione:NADP+ oxidoreductase, no gene assigned.
Subsystem: formaldehyde oxidation II (glutathione-dependent)

- NADPH + O2 + H+ + 2-Octaprenylphenol => H2O + NADP + 2-Octaprenyl-6-hydroxyphenol in the cytosol. rxn03394, no gene assigned.
Subsystem: Ubiquinone and other terpenoid-quinone biosynthesis

- H2O + O2 + L-Aspartate => NH3 + H2O2 + Oxaloacetate in the cytosol. L-Aspartic acid:oxygen oxidoreductase (deaminating), no gene assigned.
Subsystem: Alanine, aspartate and glutamate metabolism

- H2O + p-Aminophenol => NH3 + 2 H+ + Chinone in the cytosol. rxn04667, no gene assigned.
- NADH + O2 + H+ + Vanillate => H2O + NAD + Formaldehyde + Protocatechuate in the cytosol. vanillate:oxygen oxidoreductase (demethylating), no gene assigned.
Subsystem: Aminobenzoate degradation

- H2O + O2 + S-Sulfanylglutathione <=> GSH + Sulfite in the cytosol. S-sulfanylglutathione:oxygen oxidoreductase, no gene assigned.
Subsystem: sulfide oxidation III (persulfide dioxygenase)

- H2O + NAD + Formaldehyde => NADH + for + H+ in the cytosol. Formaldehyde:NAD+ oxidoreductase, no gene assigned.
- H2O + Ethylene oxide => 1,2-Ethanediol in the cytosol. ethylene oxide hydrolase, no gene assigned.
Subsystem: Chloroalkane and chloroalkene degradation

- erythro-3-Hydroxy-L-aspartate <=> Glycine + glx in the cytosol. erythro-3-Hydroxy-L-aspartate glyoxylate-lyase, no gene assigned.
Subsystem: glycolate and glyoxylate degradation III

- H2O + NAD + 3alpha,7alpha,12alpha-Trihydroxy-5beta-cholestan-26-al <=> NADH + H+ + 3alpha,7alpha,12alpha-Trihydroxy-5beta-cholestanate in the cytosol. 3alpha,7alpha,12alpha-Trihydroxy-5beta-cholestan-26-al:NAD+, no gene assigned.
Subsystem: bile acid biosynthesis, neutral pathway

- NAD + H2 <=> NADH + H+ in the cytosol. Hydrogen:NAD+ oxidoreductase, no gene assigned.
Subsystem: hydrogen oxidation II (aerobic, NAD)

- NADP + fru <=> NADPH + H+ + 5-Dehydro-D-fructose in the cytosol. D-Fructose:NADP+ 5-oxidoreductase, no gene assigned.
Subsystem: Fluorobenzoate degradation

- H2O + Cyanuric acid <=> CO2 + Biuret in the cytosol. cyanuric acid amidohydrolase, no gene assigned.
Subsystem: cyanurate degradation

- O2 + Ecdysone => H2O2 + 3-Dehydroecdysone in the cytosol. Ecdysone:oxygen 3-oxidoreductase, no gene assigned.
Subsystem: Insect hormone biosynthesis